AGORA2 Streptococcus agalactiae GB00245: CoA synthesis
Organism: Streptococcus agalactiae GB00245
10 reactions and 11 genes.

1. 2 dehydropantoate formaldehyde lyase 3 methyl 2 oxobutanoate forming
   2-Dehydropantoate <-> 3-methyl-2-oxobutanoate + formaldehyde  (cytosol)
   Genes: SAG0320_RS116010

2. acyl-carrier protein synthase, EC 2.7.8.7
   apoprotein + CoA -> acyl carrier protein + H+ + adenosine 3,5-bismonophosphate(4-)  (cytosol)
   Genes: SAG0320_RS113265 or (WP_000448257.1 or SAG0320_RS113190)

3. 2-dehydropantoate 2-reductase, EC 1.1.1.169
   2-Dehydropantoate + H+ + NADPH -> NADP+ + (R)-Pantoate  (cytosol)
   Genes: 1154911.3.444.peg

4. Pantothenate Kinase, EC 2.7.1.33
   ATP + (R)-Pantothenate -> D-4-Phosphopantothenate + ADP + H+  (cytosol)
   Genes: 1154911.3.1710_7.peg

5. Phosphopantothenate-Cysteine Ligase, EC 6.3.2.-, 6.3.2.5
   D-4-Phosphopantothenate + ATP + L-cysteine -> N-((R)-4-Phosphopantothenoyl)-L-cysteine + AMP + H+ + Diphosphate  (cytosol)
   Genes: SAG0320_RS110170

6. Phosphopantothenoylcysteine Decarboxylase, EC 4.1.1.36
   N-((R)-4-Phosphopantothenoyl)-L-cysteine + H+ -> CO2 + Pantetheine 4-phosphate  (cytosol)
   Genes: 1154911.3.1848.peg

7. Phosphopantetheine Adenylyltransferase (Ec 2.7.7.3)
   ATP + H+ + Pantetheine 4-phosphate -> Dephospho-CoA + Diphosphate  (cytosol)
   Genes: 1154911.3.694_15.peg

8. Dephospho Coenzyme A Kinase, EC 2.7.1.24
   ATP + Dephospho-CoA -> ADP + CoA + H+  (cytosol)
   Genes: 1154911.3.1373_12.peg

9. ATP:Pantothenate 4-Phosphotransferase, EC 2.7.1.33
   ATP + pantetheine <-> ADP + H+ + Pantetheine 4-phosphate  (cytosol)
   Genes: 1154911.3.1710_7.peg

10. (R)-4-Phosphopantothenate:L-Cysteine Ligase Ec:6.3.2.5
   D-4-Phosphopantothenate + CTP + L-cysteine -> N-((R)-4-Phosphopantothenoyl)-L-cysteine + CMP + H+ + Diphosphate  (cytosol)
   Genes: 1154911.3.1847.peg

Genes: SAG0320_RS116010, SAG0320_RS113265, WP_000448257.1, SAG0320_RS113190, 1154911.3.1373_12.peg, 1154911.3.444.peg, 1154911.3.1710_7.peg, 1154911.3.1848.peg, SAG0320_RS110170, 1154911.3.694_15.peg, 1154911.3.1847.peg